One subsystem of AGORA2 Campylobacter jejuni subsp jejuni P110B, a genome-scale metabolic model of Campylobacter jejuni subsp jejuni P110B, version 2.01: 136 reactions and 34 genes.

1. S-adenosylhomocysteine nucleosidase, EC 3.2.2.9
   S-Adenosyl-L-homocysteine + H2O => Adenine + S-Ribosyl-L-homocysteine  (cytosol)

2. 14-methyl-hexa-decanoyl-ACP[acyl-carrier-protein] transferase, EC 2.3.1.180
   14-methyl-hexa-decanoyl-ACP + CoA <=> acyl carrier protein + fa12coa,Anteiso-C17:0 CoA Anteisoheptadecanoyl-CoA  (cytosol)
   Genes: WP_002851630.1 or CJJP110B_RS0105420

3. 2-methylbutanoyl-CoA[acyl-carrier-protein] transferase, EC 2.3.1.180
   2-methylbutanoyl-CoA(4-) + acyl carrier protein <=> 2-methylbutanoyl-ACP,2-methylbutyryl-ACP + CoA  (cytosol)
   Genes: CJJP110B_RS0105420 or WP_002851630.1

4. 12-methyl-tetra-decanoyl-ACP[acyl-carrier-protein] transferase, EC 2.3.1.180
   12-methyl-tetra-decanoyl-ACP + CoA <=> acyl carrier protein + fa4coa,Anteiso-C15:0 CoA Anteisopentadecanoyl-CoA  (cytosol)
   Genes: CJJP110B_RS0105420 or WP_002851630.1

5. 2-methylpropionyl-CoA[acyl-carrier-protein] transferase, EC 2.3.1.180
   acyl carrier protein + isobutyryl-CoA(4-) <=> 2-methylpropionyl-ACP,isobutyryl-ACP + CoA  (cytosol)
   Genes: CJJP110B_RS0105420 or WP_002851630.1

6. 14-methyl-pentadecanoyl-ACP[acyl-carrier-protein] transferase, EC 2.3.1.180
   14-methyl-pentadecanoyl-ACP + CoA <=> acyl carrier protein + fa6coa,Iso-C16:0 CoA Isohexadecanoyl-CoA  (cytosol)
   Genes: CJJP110B_RS0105420 or WP_002851630.1

7. 15-methyl-hexa-decanoyl-ACP[acyl-carrier-protein] transferase, EC 2.3.1.180
   15-methyl-hexa-decanoyl-ACP + CoA <=> acyl carrier protein + fa11coa, Iso-C17:0 CoA Isoheptadecanoyl-CoA  (cytosol)
   Genes: CJJP110B_RS0105420 or WP_002851630.1

8. 13-methyl-tetra-decanoyl-ACP[acyl-carrier-protein] transferase, EC 2.3.1.180
   13-methyl-tetra-decanoyl-ACP + CoA <=> acyl carrier protein + fa3coa,Iso-C15:0 CoA Isopentadecanoyl-CoA  (cytosol)
   Genes: WP_002851630.1 or CJJP110B_RS0105420

9. 12-methyl-tridecanoyl-ACP[acyl-carrier-protein] transferase, EC 2.3.1.180
   12-methyl-tridecanoyl-ACP + CoA <=> acyl carrier protein + fa1coa,Iso-C14:0 CoA Isotetradecanoyl-CoA  (cytosol)
   Genes: WP_002851630.1 or CJJP110B_RS0105420

10. 3-methylbutanoyl-CoA[acyl-carrier-protein] transferase, EC 2.3.1.180
   acyl carrier protein + Isovaleryl-CoA <=> 3-methylbutanoyl-ACP,isovaleryl-ACP + CoA  (cytosol)
   Genes: WP_002851630.1 or CJJP110B_RS0105420

11. Malonyl CoAacyl carrier protein S malonyltransferase
   acyl carrier protein + Malonyl-CoA => CoA + Malonyl-[acyl-carrier protein]  (cytosol)
   Genes: WP_002851630.1 or CJJP110B_RS0105420

12. hexadecanoyl-ACP[acyl-carrier-protein] transferase, EC 2.3.1.180
   CoA + Palmitoyl-ACP (n-C16:0ACP) <=> acyl carrier protein + Palmitoyl-CoA (n-C16:0CoA)  (cytosol)
   Genes: CJJP110B_RS0105420 or WP_002851630.1

13. stearyl-ACP[acyl-carrier-protein] transferase, EC 2.3.1.180
   CoA + Octadecanoyl-ACP (n-C18:0ACP) <=> acyl carrier protein + Stearoyl-CoA (n-C18:0CoA)  (cytosol)
   Genes: CJJP110B_RS0105420 or WP_002851630.1

14. tetradecanoyl-ACP[acyl-carrier-protein] transferase, EC 2.3.1.180
   CoA + Myristoyl-ACP (n-C14:0ACP) <=> acyl carrier protein + Tetradecanoyl-CoA (n-C14:0CoA)  (cytosol)
   Genes: CJJP110B_RS0105420 or WP_002851630.1

15. myristoyl-1-acylglycerol-3-phosphate O-acyltransferase, EC 2.3.1.51
   1-tetradecanoyl-sn-glycerol 3-phosphate + Tetradecanoyl-CoA (n-C14:0CoA) => CoA + 1,2-ditetradecanoyl-sn-glycerol 3-phosphate  (cytosol)
   Genes: CJJP110B_RS0104575 or WP_002858620.1

16. CDP-diacylglycerol synthetase (n-C14:0), EC 2.7.7.41
   CTP + H+ + 1,2-ditetradecanoyl-sn-glycerol 3-phosphate => CDP-1,2-ditetradecanoylglycerol + Diphosphate  (cytosol)
   Genes: WP_002884177.1 or CJJP110B_RS0103765

17. Phosphatidylglycerol synthase (n-C14:0), EC 2.7.8.5
   CDP-1,2-ditetradecanoylglycerol + Glycerol 3-phosphate => CMP + H+ + Phosphatidylglycerophosphate (ditetradecanoyl, n-C14:0)  (cytosol)
   Genes: WP_002853053.1 or CJJP110B_RS0103370

18. phosphatidylglycerol phosphate phosphatase (n-C14:0), EC 3.1.3.27
   H2O + Phosphatidylglycerophosphate (ditetradecanoyl, n-C14:0) => Phosphatidylglycerol (ditetradecanoyl, n-C14:0) + phosphate  (cytosol)
   Genes: CJJP110B_RS0100235 or WP_002851418.1

19. Phosphatidylserine syntase (n-C14:0), EC 2.7.8.8
   CDP-1,2-ditetradecanoylglycerol + L-serine => CMP + H+ + phosphatidylserine (ditetradecanoyl, n-C14:0)  (cytosol)
   Genes: WP_002859122.1 or CJJP110B_RS0103605

20. Phosphatidylserine decarboxylase (n-C14:0), EC 4.1.1.65
   H+ + phosphatidylserine (ditetradecanoyl, n-C14:0) => CO2 + phosphatidylethanolamine (ditetradecanoyl, n-C14:0)  (cytosol)
   Genes: WP_002871822.1 or CJJP110B_RS0102295

21. stearoyl-1-acylglycerol-3-phosphate O-acyltransferase, EC 2.3.1.51
   1-octadecanoyl-sn-glycerol 3-phosphate + Stearoyl-CoA (n-C18:0CoA) => CoA + 1,2-dioctadecanoyl-sn-glycerol 3-phosphate  (cytosol)
   Genes: WP_002858620.1 or CJJP110B_RS0104575

22. CDP-diacylglycerol synthetase (n-C18:0), EC 2.7.7.41
   CTP + H+ + 1,2-dioctadecanoyl-sn-glycerol 3-phosphate => CDP-1,2-dioctadecanoylglycerol + Diphosphate  (cytosol)
   Genes: CJJP110B_RS0103765 or WP_002884177.1

23. Phosphatidylglycerol synthase (n-C18:0), EC 2.7.8.5
   CDP-1,2-dioctadecanoylglycerol + Glycerol 3-phosphate => CMP + H+ + Phosphatidylglycerophosphate (dioctadecanoyl, n-C18:0)  (cytosol)
   Genes: WP_002853053.1 or CJJP110B_RS0103370

24. phosphatidylglycerol phosphate phosphatase (n-C18:0), EC 3.1.3.27
   H2O + Phosphatidylglycerophosphate (dioctadecanoyl, n-C18:0) => Phosphatidylglycerol (dioctadecanoyl, n-C18:0) + phosphate  (cytosol)
   Genes: CJJP110B_RS0100235 or WP_002851418.1

25. stearoyl-cardiolipin synthase, EC 2.7.8.-
   2 Phosphatidylglycerol (dioctadecanoyl, n-C18:0) <=> cardiolipin (tetraoctadecanoyl, n-C18:0) + Glycerol  (cytosol)

26. anteisoheptadecanoyl-cardiolipin synthase, EC 2.7.8.-
   2 Phosphatidylglycerol (14-methyl-hexadecanoyl, anteiso-C17) <=> cardiolipin (14-methyl-hexadecanoyl, anteiso-C17) + Glycerol  (cytosol)

27. isoheptadecanoyl-cardiolipin synthase, EC 2.7.8.-
   2 Phosphatidylglycerol (15-methyl-hexadecanoyl, iso-C17) <=> cardiolipin (15-methyl-hexadecanoyl, iso-C17) + Glycerol  (cytosol)

28. Phosphatidylserine syntase (n-C18:0), EC 2.7.8.8
   CDP-1,2-dioctadecanoylglycerol + L-serine => CMP + H+ + phosphatidylserine (dioctadecanoyl, n-C18:0)  (cytosol)
   Genes: WP_002859122.1 or CJJP110B_RS0103605

29. Phosphatidylserine decarboxylase (n-C18:0), EC 4.1.1.65
   H+ + phosphatidylserine (dioctadecanoyl, n-C18:0) => CO2 + phosphatidylethanolamine (dioctadecanoyl, n-C18:0)  (cytosol)
   Genes: WP_002871822.1 or CJJP110B_RS0102295

30. palmitoyl-1-acylglycerol-3-phosphate O-acyltransferase, EC 2.3.1.51
   1-hexadecanoyl-sn-glycerol 3-phosphate + Palmitoyl-CoA (n-C16:0CoA) => CoA + 1,2-dihexadecanoyl-sn-glycerol 3-phosphate  (cytosol)
   Genes: WP_002858620.1 or CJJP110B_RS0104575

31. CDP-diacylglycerol synthetase (n-C16:0), EC 2.7.7.41
   CTP + H+ + 1,2-dihexadecanoyl-sn-glycerol 3-phosphate => CDP-1,2-dihexadecanoylglycerol + Diphosphate  (cytosol)
   Genes: CJJP110B_RS0103765 or WP_002884177.1

32. Phosphatidylglycerol synthase (n-C16:0), EC 2.7.8.5
   CDP-1,2-dihexadecanoylglycerol + Glycerol 3-phosphate => CMP + H+ + Phosphatidylglycerophosphate (dihexadecanoyl, n-C16:0)  (cytosol)
   Genes: WP_002853053.1 or CJJP110B_RS0103370

33. phosphatidylglycerol phosphate phosphatase (n-C16:0), EC 3.1.3.27
   H2O + Phosphatidylglycerophosphate (dihexadecanoyl, n-C16:0) => Phosphatidylglycerol (dihexadecanoyl, n-C16:0) + phosphate  (cytosol)
   Genes: WP_002851418.1 or CJJP110B_RS0100235

34. Phosphatidylserine syntase (n-C16:0), EC 2.7.8.8
   CDP-1,2-dihexadecanoylglycerol + L-serine => CMP + H+ + phosphatidylserine (dihexadecanoyl, n-C16:0)  (cytosol)
   Genes: WP_002859122.1 or CJJP110B_RS0103605

35. Phosphatidylserine decarboxylase (n-C16:0), EC 4.1.1.65
   H+ + phosphatidylserine (dihexadecanoyl, n-C16:0) => CO2 + phosphatidylethanolamine (dihexadecanoyl, n-C16:0)  (cytosol)
   Genes: WP_002871822.1 or CJJP110B_RS0102295

36. isotetradecanoyl-1-acylglycerol-3-phosphate O-acyltransferase, EC 2.3.1.51
   1-isotetradecanoyl-sn-glycerol 3-phosphate (12-methyl-tridecanoyl, iso-C14) + fa1coa,Iso-C14:0 CoA Isotetradecanoyl-CoA => CoA + H+ + 1,2-diisotetradecanoyl-sn-glycerol 3-phosphate (12-methyl-tridecanoyl, iso-C14)  (cytosol)
   Genes: CJJP110B_RS0104575 or WP_002858620.1

37. isotetradecanoyl-phosphatidate cytidylyltransferase, EC 2.7.7.41
   CTP + H+ + 1,2-diisotetradecanoyl-sn-glycerol 3-phosphate (12-methyl-tridecanoyl, iso-C14) => CDP-1,2-diisotetradecanoylglycerol (12-methyl-tridecanoyl, iso-C14) + Diphosphate  (cytosol)
   Genes: CJJP110B_RS0103765 or WP_002884177.1

38. isotetradecanoyl-CDPdiacylglycerolsn-glycerol-3-phosphate 3-phosphatidyltransferase, EC 2.7.8.5
   CDP-1,2-diisotetradecanoylglycerol (12-methyl-tridecanoyl, iso-C14) + Glycerol 3-phosphate => CMP + H+ + Phosphatidylglycerophosphate (12-methyltridecanoyl, iso-C14)  (cytosol)
   Genes: WP_002853053.1 or CJJP110B_RS0103370

39. isotetradecanoyl-Phosphatidylglycerophosphate phosphohydrolase, EC 3.1.3.27
   H2O + Phosphatidylglycerophosphate (12-methyltridecanoyl, iso-C14) => Phosphatidylglycerol (12-methyltridecanoyl, iso-C14) + phosphate  (cytosol)
   Genes: WP_002851418.1 or CJJP110B_RS0100235

40. isotetradecanoyl-CDPdiacylglycerol-serine O-phosphatidyltransferase, EC 2.7.8.8
   CDP-1,2-diisotetradecanoylglycerol (12-methyl-tridecanoyl, iso-C14) + L-serine => CMP + H+ + Phosphatidylserine (12-methyl-tridecanoyl, iso-C14)  (cytosol)
   Genes: WP_002859122.1 or CJJP110B_RS0103605

41. isotetradecanoyl-phosphatidylserine decarboxylase, EC 4.1.1.65
   H+ + Phosphatidylserine (12-methyl-tridecanoyl, iso-C14) => CO2 + Phosphatidylethanolamine (12-methyl-tridecanoyl, iso-C14)  (cytosol)
   Genes: CJJP110B_RS0102295 or WP_002871822.1

42. isotetradecanoyl-glycerol-3-phosphate O-acyltransferase, EC 2.3.1.15
   Glycerol 3-phosphate + H+ + fa1coa,Iso-C14:0 CoA Isotetradecanoyl-CoA => 1-isotetradecanoyl-sn-glycerol 3-phosphate (12-methyl-tridecanoyl, iso-C14) + CoA  (cytosol)
   Genes: WP_002854681.1 or (CJJP110B_RS0107220 and CJJP110B_RS0107075)

43. isopentadecanoyl-1-acylglycerol-3-phosphate O-acyltransferase, EC 2.3.1.51
   1-isopentadecanoyl-sn-glycerol 3-phosphate (13-methyl-tetradecanoyl, iso-C15) + fa3coa,Iso-C15:0 CoA Isopentadecanoyl-CoA => CoA + H+ + 1,2-diisopentadecanoyl-sn-glycerol 3-phosphate (13-methyl-tetradecanoyl, iso-C15)  (cytosol)
   Genes: WP_002858620.1 or CJJP110B_RS0104575

44. isopentadecanoyl-phosphatidate cytidylyltransferase, EC 2.7.7.41
   CTP + H+ + 1,2-diisopentadecanoyl-sn-glycerol 3-phosphate (13-methyl-tetradecanoyl, iso-C15) => CDP-1,2-diisopentadecanoylglycerol (13-methyl-tetradecanoyl, iso-C15) + Diphosphate  (cytosol)
   Genes: CJJP110B_RS0103765 or WP_002884177.1

45. isopentadecanoyl-CDPdiacylglycerolsn-glycerol-3-phosphate 3-phosphatidyltransferase, EC 2.7.8.5
   CDP-1,2-diisopentadecanoylglycerol (13-methyl-tetradecanoyl, iso-C15) + Glycerol 3-phosphate => CMP + H+ + Phosphatidylglycerophosphate (13-methyltetradecanoyl, iso-C15)  (cytosol)
   Genes: WP_002853053.1 or CJJP110B_RS0103370

46. isopentadecanoyl-Phosphatidylglycerophosphate phosphohydrolase, EC 3.1.3.27
   H2O + Phosphatidylglycerophosphate (13-methyltetradecanoyl, iso-C15) => Phosphatidylglycerol (13-methyltetradecanoyl, iso-C15) + phosphate  (cytosol)
   Genes: CJJP110B_RS0100235 or WP_002851418.1

47. isopentadecanoyl-CDPdiacylglycerol-serine O-phosphatidyltransferase, EC 2.7.8.8
   CDP-1,2-diisopentadecanoylglycerol (13-methyl-tetradecanoyl, iso-C15) + L-serine => CMP + H+ + Phosphatidylserine (13-methyl-tetradecanoyl, iso-C15)  (cytosol)
   Genes: WP_002859122.1 or CJJP110B_RS0103605

48. isopentadecanoyl-phosphatidylserine decarboxylase, EC 4.1.1.65
   H+ + Phosphatidylserine (13-methyl-tetradecanoyl, iso-C15) => CO2 + Phosphatidylethanolamine (13-methyl-tetradecanoyl, iso-C15)  (cytosol)
   Genes: CJJP110B_RS0102295 or WP_002871822.1

49. isopentadecanoyl-glycerol-3-phosphate O-acyltransferase, EC 2.3.1.15
   Glycerol 3-phosphate + H+ + fa3coa,Iso-C15:0 CoA Isopentadecanoyl-CoA => 1-isopentadecanoyl-sn-glycerol 3-phosphate (13-methyl-tetradecanoyl, iso-C15) + CoA  (cytosol)
   Genes: WP_002854681.1 or (CJJP110B_RS0107075 and CJJP110B_RS0107220)

50. isoheptadecanoyl-1-acylglycerol-3-phosphate O-acyltransferase, EC 2.3.1.51
   1-isoheptadecanoyl-sn-glycerol 3-phosphate (15-methyl-hexadecanoyl, iso-C17) + fa11coa, Iso-C17:0 CoA Isoheptadecanoyl-CoA => CoA + 1,2-diisoheptadecanoyl-sn-glycerol 3-phosphate (15-methyl-hexadecanoyl, iso-C17)  (cytosol)
   Genes: CJJP110B_RS0104575 or WP_002858620.1

51. isoheptadecanoyl-phosphatidate cytidylyltransferase, EC 2.7.7.41
   CTP + H+ + 1,2-diisoheptadecanoyl-sn-glycerol 3-phosphate (15-methyl-hexadecanoyl, iso-C17) => CDP-1,2-diisoheptadecanoylglycerol (15-methyl-hexadecanoyl, iso-C17) + Diphosphate  (cytosol)
   Genes: CJJP110B_RS0103765 or WP_002884177.1

52. isoheptadecanoyl-CDPdiacylglycerolsn-glycerol-3-phosphate 3-phosphatidyltransferase, EC 2.7.8.5
   CDP-1,2-diisoheptadecanoylglycerol (15-methyl-hexadecanoyl, iso-C17) + Glycerol 3-phosphate => CMP + H+ + Phosphatidylglycerophosphate (15-methyl-hexadecanoyl, iso-C17)  (cytosol)
   Genes: WP_002853053.1 or CJJP110B_RS0103370

53. isoheptadecanoyl-Phosphatidylglycerophosphate phosphohydrolase, EC 3.1.3.27
   H2O + Phosphatidylglycerophosphate (15-methyl-hexadecanoyl, iso-C17) => Phosphatidylglycerol (15-methyl-hexadecanoyl, iso-C17) + phosphate  (cytosol)
   Genes: WP_002851418.1 or CJJP110B_RS0100235

54. isoheptadecanoyl-CDPdiacylglycerol-serine O-phosphatidyltransferase, EC 2.7.8.8
   CDP-1,2-diisoheptadecanoylglycerol (15-methyl-hexadecanoyl, iso-C17) + L-serine => CMP + H+ + Phosphatidylserine (15-methyl-hexadecanoyl, iso-C17)  (cytosol)
   Genes: CJJP110B_RS0103605 or WP_002859122.1

55. isoheptadecanoyl-phosphatidylserine decarboxylase, EC 4.1.1.65
   H+ + Phosphatidylserine (15-methyl-hexadecanoyl, iso-C17) => CO2 + Phosphatidylethanolamine (15-methyl-hexadecanoyl, iso-C17)  (cytosol)
   Genes: WP_002871822.1 or CJJP110B_RS0102295

56. isoheptadecanoyl-glycerol-3-phosphate O-acyltransferase, EC 2.3.1.15
   Glycerol 3-phosphate + fa11coa, Iso-C17:0 CoA Isoheptadecanoyl-CoA => 1-isoheptadecanoyl-sn-glycerol 3-phosphate (15-methyl-hexadecanoyl, iso-C17) + CoA  (cytosol)
   Genes: WP_002854681.1 or (CJJP110B_RS0107075 and CJJP110B_RS0107220)

57. isohexadecanoyl-1-acylglycerol-3-phosphate O-acyltransferase, EC 2.3.1.51
   1-isohexadecanoyl-sn-glycerol 3-phosphate (14-methyl-pentadecanoyl, iso-C16) + fa6coa,Iso-C16:0 CoA Isohexadecanoyl-CoA => CoA + H+ + 1,2-diisohexadecanoyl-sn-glycerol 3-phosphate (14-methyl-pentadecanoyl, iso-C16)  (cytosol)
   Genes: CJJP110B_RS0104575 or WP_002858620.1

58. isohexadecanoyl-phosphatidate cytidylyltransferase, EC 2.7.7.41
   CTP + H+ + 1,2-diisohexadecanoyl-sn-glycerol 3-phosphate (14-methyl-pentadecanoyl, iso-C16) => CDP-1,2-diisohexadecanoylglycerol (14-methyl-pentadecanoyl, iso-C16) + Diphosphate  (cytosol)
   Genes: CJJP110B_RS0103765 or WP_002884177.1

59. isohexadecanoyl-CDPdiacylglycerolsn-glycerol-3-phosphate 3-phosphatidyltransferase, EC 2.7.8.5
   CDP-1,2-diisohexadecanoylglycerol (14-methyl-pentadecanoyl, iso-C16) + Glycerol 3-phosphate => CMP + H+ + Phosphatidylglycerophosphate (14-methylpentadecanoyl, iso-C16)  (cytosol)
   Genes: CJJP110B_RS0103370 or WP_002853053.1

60. isohexadecanoyl-Phosphatidylglycerophosphate phosphohydrolase, EC 3.1.3.27
   H2O + Phosphatidylglycerophosphate (14-methylpentadecanoyl, iso-C16) => Phosphatidylglycerol (14-methylpentadecanoyl, iso-C16) + phosphate  (cytosol)
   Genes: CJJP110B_RS0100235 or WP_002851418.1

61. isohexadecanoyl-CDPdiacylglycerol-serine O-phosphatidyltransferase, EC 2.7.8.8
   CDP-1,2-diisohexadecanoylglycerol (14-methyl-pentadecanoyl, iso-C16) + L-serine => CMP + H+ + Phosphatidylserine (14-methyl-pentadecanoyl, iso-C16)  (cytosol)
   Genes: WP_002859122.1 or CJJP110B_RS0103605

62. isohexadecanoyl-phosphatidylserine decarboxylase, EC 4.1.1.65
   H+ + Phosphatidylserine (14-methyl-pentadecanoyl, iso-C16) => CO2 + Phosphatidylethanolamine (14-methyl-pentadecanoyl, iso-C16)  (cytosol)
   Genes: CJJP110B_RS0102295 or WP_002871822.1

63. isohexadecanoyl-glycerol-3-phosphate O-acyltransferase, EC 2.3.1.15
   Glycerol 3-phosphate + H+ + fa6coa,Iso-C16:0 CoA Isohexadecanoyl-CoA => 1-isohexadecanoyl-sn-glycerol 3-phosphate (14-methyl-pentadecanoyl, iso-C16) + CoA  (cytosol)
   Genes: WP_002854681.1 or (CJJP110B_RS0107220 and CJJP110B_RS0107075)

64. anteisopentadecanoyl-1-acylglycerol-3-phosphate O-acyltransferase, EC 2.3.1.51
   1-anteisopentadecanoyl-sn-glycerol 3-phosphate (12-methyl-tetradecanoyl, anteiso-C15) + fa4coa,Anteiso-C15:0 CoA Anteisopentadecanoyl-CoA => CoA + H+ + 1,2-dianteisopentadecanoyl-sn-glycerol 3-phosphate (12-methyl-tetradecanoyl, anteiso-C15)  (cytosol)
   Genes: WP_002858620.1 or CJJP110B_RS0104575

65. anteisopentadecanoyl-phosphatidate cytidylyltransferase, EC 2.7.7.41
   CTP + H+ + 1,2-dianteisopentadecanoyl-sn-glycerol 3-phosphate (12-methyl-tetradecanoyl, anteiso-C15) => CDP-1,2-dianteisopentadecanoylglycerol (12-methyl-tetradecanoyl, anteiso-C15) + Diphosphate  (cytosol)
   Genes: CJJP110B_RS0103765 or WP_002884177.1

66. anteisopentadecanoyl-CDPdiacylglycerolsn-glycerol-3-phosphate 3-phosphatidyltransferase, EC 2.7.8.5
   CDP-1,2-dianteisopentadecanoylglycerol (12-methyl-tetradecanoyl, anteiso-C15) + Glycerol 3-phosphate => CMP + H+ + Phosphatidylglycerophosphate (12-methyl-tetradecanoyl, anteiso-C15)  (cytosol)
   Genes: WP_002853053.1 or CJJP110B_RS0103370

67. anteisopentadecanoyl-Phosphatidylglycerophosphate phosphohydrolase, EC 3.1.3.27
   H2O + Phosphatidylglycerophosphate (12-methyl-tetradecanoyl, anteiso-C15) => Phosphatidylglycerol (12-methyl-tetradecanoyl, anteiso-C15) + phosphate  (cytosol)
   Genes: WP_002851418.1 or CJJP110B_RS0100235

68. anteisopentadecanoyl-CDPdiacylglycerol-serine O-phosphatidyltransferase, EC 2.7.8.8
   CDP-1,2-dianteisopentadecanoylglycerol (12-methyl-tetradecanoyl, anteiso-C15) + L-serine => CMP + H+ + Phosphatidylserine (12-methyl-tetradecanoyl, anteiso-C15)  (cytosol)
   Genes: WP_002859122.1 or CJJP110B_RS0103605

69. anteisopentadecanoyl-phosphatidylserine decarboxylase, EC 4.1.1.65
   H+ + Phosphatidylserine (12-methyl-tetradecanoyl, anteiso-C15) => CO2 + Phosphatidylethanolamine (12-methyl-tetradecanoyl, anteiso-C15)  (cytosol)
   Genes: CJJP110B_RS0102295 or WP_002871822.1

70. anteisopentadecanoyl-glycerol-3-phosphate O-acyltransferase, EC 2.3.1.15
   fa4coa,Anteiso-C15:0 CoA Anteisopentadecanoyl-CoA + Glycerol 3-phosphate + H+ => 1-anteisopentadecanoyl-sn-glycerol 3-phosphate (12-methyl-tetradecanoyl, anteiso-C15) + CoA  (cytosol)
   Genes: WP_002854681.1 or (CJJP110B_RS0107220 and CJJP110B_RS0107075)

71. anteisoheptadecanoyl-1-acylglycerol-3-phosphate O-acyltransferase, EC 2.3.1.51
   1-anteisoheptadecanoyl-sn-glycerol 3-phosphate (14-methyl-hexadecanoyl, anteiso-C17) + fa12coa,Anteiso-C17:0 CoA Anteisoheptadecanoyl-CoA => CoA + 1,2-dianteisoheptadecanoyl-sn-glycerol 3-phosphate (14-methyl-hexadecanoyl, anteiso-C17)  (cytosol)
   Genes: WP_002858620.1 or CJJP110B_RS0104575

72. anteisoheptadecanoyl-phosphatidate cytidylyltransferase, EC 2.7.7.41
   CTP + H+ + 1,2-dianteisoheptadecanoyl-sn-glycerol 3-phosphate (14-methyl-hexadecanoyl, anteiso-C17) => CDP-1,2-dianteisoheptadecanoylglycerol (14-methyl-hexadecanoyl, anteiso-C17) + Diphosphate  (cytosol)
   Genes: CJJP110B_RS0103765 or WP_002884177.1

73. anteisoheptadecanoyl-CDPdiacylglycerolsn-glycerol-3-phosphate 3-phosphatidyltransferase, EC 2.7.8.5
   CDP-1,2-dianteisoheptadecanoylglycerol (14-methyl-hexadecanoyl, anteiso-C17) + Glycerol 3-phosphate => CMP + H+ + Phosphatidylglycerophosphate (14-methyl-hexadecanoyl, anteiso-C17)  (cytosol)
   Genes: CJJP110B_RS0103370 or WP_002853053.1

74. anteisoheptadecanoyl-Phosphatidylglycerophosphate phosphohydrolase, EC 3.1.3.27
   H2O + Phosphatidylglycerophosphate (14-methyl-hexadecanoyl, anteiso-C17) => Phosphatidylglycerol (14-methyl-hexadecanoyl, anteiso-C17) + phosphate  (cytosol)
   Genes: WP_002851418.1 or CJJP110B_RS0100235

75. anteisoheptadecanoyl-CDPdiacylglycerol-serine O-phosphatidyltransferase, EC 2.7.8.8
   CDP-1,2-dianteisoheptadecanoylglycerol (14-methyl-hexadecanoyl, anteiso-C17) + L-serine => CMP + H+ + Phosphatidylserine (14-methyl-hexadecanoyl, anteiso-C17)  (cytosol)
   Genes: WP_002859122.1 or CJJP110B_RS0103605

76. anteisoheptadecanoyl-phosphatidylserine decarboxylase, EC 4.1.1.65
   H+ + Phosphatidylserine (14-methyl-hexadecanoyl, anteiso-C17) => CO2 + Phosphatidylethanolamine (14-methyl-hexadecanoyl, anteiso-C17)  (cytosol)
   Genes: CJJP110B_RS0102295 or WP_002871822.1

77. anteisoheptadecanoyl-glycerol-3-phosphate O-acyltransferase, EC 2.3.1.15
   fa12coa,Anteiso-C17:0 CoA Anteisoheptadecanoyl-CoA + Glycerol 3-phosphate => 1-anteisoheptadecanoyl-sn-glycerol 3-phosphate (14-methyl-hexadecanoyl, anteiso-C17) + CoA  (cytosol)
   Genes: WP_002854681.1 or (CJJP110B_RS0107220 and CJJP110B_RS0107075)

78. N-Acyl-L-amino-acid amidohydrolase
   N-Acyl-L-amino acid + H2O <=> R total + H+ + L-2-Amino acid  (cytosol)
   Genes: WP_002871776.1

79. 6-carboxyhexanoate-CoA ligase, EC 6.2.1.14
   ATP + CoA + Pimelate => AMP + Pimeloyl-CoA + Diphosphate  (cytosol)

80. Choline dehydrogenase (NADP)
   Choline + NADP+ <=> betaine aldehyde + H+ + NADPH  (cytosol)
   Genes: WP_002864264.1 or CJJP110B_RS0107715

81. diacylglycerol kinase (n-C12:0), EC 2.7.1.107
   1,2-Diacyl-sn-glycerol (didodecanoyl, n-C12:0) + ATP => ADP + H+ + 1,2-didodecanoyl-sn-glycerol 3-phosphate  (cytosol)
   Genes: CJJP110B_RS0107965 or WP_002857432.1

82. CDP-diacylglycerol synthetase (n-C12:0), EC 2.7.7.41
   CTP + H+ + 1,2-didodecanoyl-sn-glycerol 3-phosphate => CDP-1,2-didodecanoylglycerol + Diphosphate  (cytosol)
   Genes: WP_002884177.1 or CJJP110B_RS0103765

83. Phosphatidylglycerol synthase (n-C12:0), EC 2.7.8.5
   CDP-1,2-didodecanoylglycerol + Glycerol 3-phosphate => CMP + H+ + Phosphatidylglycerophosphate (didodecanoyl, n-C12:0)  (cytosol)
   Genes: WP_002853053.1 or CJJP110B_RS0103370

84. phosphatidylglycerol phosphate phosphatase (n-C14:0), EC 3.1.3.27
   H2O + Phosphatidylglycerophosphate (didodecanoyl, n-C12:0) => Phosphatidylglycerol (didodecanoyl, n-C12:0) + phosphate  (cytosol)
   Genes: CJJP110B_RS0100235 or WP_002851418.1

85. Phosphatidylserine syntase (n-C12:0), EC 2.7.8.8
   CDP-1,2-didodecanoylglycerol + L-serine => CMP + H+ + phosphatidylserine (didodecanoyl, n-C12:0)  (cytosol)
   Genes: CJJP110B_RS0103605 or WP_002859122.1

86. Phosphatidylserine decarboxylase (n-C12:0), EC 4.1.1.65
   H+ + phosphatidylserine (didodecanoyl, n-C12:0) => CO2 + phosphatidylethanolamine (didodecanoyl, n-C12:0)  (cytosol)
   Genes: CJJP110B_RS0102295 or WP_002871822.1

87. diacylglycerol kinase (n-C14:0), EC 2.7.1.107
   1,2-Diacyl-sn-glycerol (ditetradecanoyl, n-C14:0) + ATP => ADP + H+ + 1,2-ditetradecanoyl-sn-glycerol 3-phosphate  (cytosol)
   Genes: CJJP110B_RS0107965 or WP_002857432.1

88. diacylglycerol kinase (n-C14:1), EC 2.7.1.107
   1,2-Diacyl-sn-glycerol (ditetradec-7-enoyl, n-C14:1) + ATP => ADP + H+ + 1,2-ditetradec-7-enoyl-sn-glycerol 3-phosphate  (cytosol)
   Genes: WP_002857432.1 or CJJP110B_RS0107965

89. CDP-diacylglycerol synthetase (n-C14:1), EC 2.7.7.41
   CTP + H+ + 1,2-ditetradec-7-enoyl-sn-glycerol 3-phosphate => CDP-1,2-ditetradec-7-enoylglycerol + Diphosphate  (cytosol)
   Genes: CJJP110B_RS0103765 or WP_002884177.1

90. Phosphatidylglycerol synthase (n-C14:1), EC 2.7.8.5
   CDP-1,2-ditetradec-7-enoylglycerol + Glycerol 3-phosphate => CMP + H+ + Phosphatidylglycerophosphate (ditetradec-7-enoyl, n-C14:1)  (cytosol)
   Genes: CJJP110B_RS0103370 or WP_002853053.1

91. phosphatidylglycerol phosphate phosphatase (n-C14:1), EC 3.1.3.27
   H2O + Phosphatidylglycerophosphate (ditetradec-7-enoyl, n-C14:1) => Phosphatidylglycerol (ditetradec-7-enoyl, n-C14:1) + phosphate  (cytosol)
   Genes: CJJP110B_RS0100235 or WP_002851418.1

92. Phosphatidylserine syntase (n-C14:1), EC 2.7.8.8
   CDP-1,2-ditetradec-7-enoylglycerol + L-serine => CMP + H+ + phosphatidylserine (ditetradec-7-enoyl, n-C14:1)  (cytosol)
   Genes: CJJP110B_RS0103605 or WP_002859122.1

93. Phosphatidylserine decarboxylase (n-C14:1), EC 4.1.1.65
   H+ + phosphatidylserine (ditetradec-7-enoyl, n-C14:1) => CO2 + phosphatidylethanolamine (ditetradec-7-enoyl, n-C14:1)  (cytosol)
   Genes: CJJP110B_RS0102295 or WP_002871822.1

94. diacylglycerol kinase (n-C16:0), EC 2.7.1.107
   1,2-Diacyl-sn-glycerol (dihexadecanoyl, n-C16:0) + ATP => ADP + H+ + 1,2-dihexadecanoyl-sn-glycerol 3-phosphate  (cytosol)
   Genes: WP_002857432.1 or CJJP110B_RS0107965

95. diacylglycerol kinase (n-C16:1), EC 2.7.1.107
   1,2-Diacyl-sn-glycerol (dihexadec-9-enoyl, n-C16:1) + ATP => ADP + H+ + 1,2-dihexadec-9-enoyl-sn-glycerol 3-phosphate  (cytosol)
   Genes: CJJP110B_RS0107965 or WP_002857432.1

96. CDP-diacylglycerol synthetase (n-C16:1), EC 2.7.7.41
   CTP + H+ + 1,2-dihexadec-9-enoyl-sn-glycerol 3-phosphate => CDP-1,2-dihexadec-9-enoylglycerol + Diphosphate  (cytosol)
   Genes: CJJP110B_RS0103765 or WP_002884177.1

97. Phosphatidylglycerol synthase (n-C16:1), EC 2.7.8.5
   CDP-1,2-dihexadec-9-enoylglycerol + Glycerol 3-phosphate => CMP + H+ + Phosphatidylglycerophosphate (dihexadec-9-enoyl, n-C16:1)  (cytosol)
   Genes: CJJP110B_RS0103370 or WP_002853053.1

98. phosphatidylglycerol phosphate phosphatase (n-C16:1), EC 3.1.3.27
   H2O + Phosphatidylglycerophosphate (dihexadec-9-enoyl, n-C16:1) => Phosphatidylglycerol (dihexadec-9-enoyl, n-C16:1) + phosphate  (cytosol)
   Genes: CJJP110B_RS0100235 or WP_002851418.1

99. Phosphatidylserine syntase (n-C16:1), EC 2.7.8.8
   CDP-1,2-dihexadec-9-enoylglycerol + L-serine => CMP + H+ + phosphatidylserine (dihexadec-9-enoyl, n-C16:1)  (cytosol)
   Genes: CJJP110B_RS0103605 or WP_002859122.1

100. Phosphatidylserine decarboxylase (n-C16:1), EC 4.1.1.65
   H+ + phosphatidylserine (dihexadec-9-enoyl, n-C16:1) => CO2 + phosphatidylethanolamine (dihexadec-9enoyl, n-C16:1)  (cytosol)
   Genes: CJJP110B_RS0102295 or WP_002871822.1

101. diacylglycerol kinase (n-C18:0), EC 2.7.1.107
   1,2-Diacyl-sn-glycerol (dioctadecanoyl, n-C18:0) + ATP => ADP + H+ + 1,2-dioctadecanoyl-sn-glycerol 3-phosphate  (cytosol)
   Genes: CJJP110B_RS0107965 or WP_002857432.1

102. diacylglycerol kinase (n-C18:1), EC 2.7.1.107
   1,2-Diacyl-sn-glycerol (dioctadec-11-enoyl, n-C18:1) + ATP => ADP + H+ + 1,2-dioctadec-11-enoyl-sn-glycerol 3-phosphate  (cytosol)
   Genes: WP_002857432.1 or CJJP110B_RS0107965

103. CDP-diacylglycerol synthetase (n-C18:1), EC 2.7.7.41
   CTP + H+ + 1,2-dioctadec-11-enoyl-sn-glycerol 3-phosphate => CDP-1,2-dioctadec-11-enoylglycerol + Diphosphate  (cytosol)
   Genes: CJJP110B_RS0103765 or WP_002884177.1

104. Phosphatidylglycerol synthase (n-C18:1), EC 2.7.8.5
   CDP-1,2-dioctadec-11-enoylglycerol + Glycerol 3-phosphate => CMP + H+ + Phosphatidylglycerophosphate (dioctadec-11-enoyl, n-C18:1)  (cytosol)
   Genes: CJJP110B_RS0103370 or WP_002853053.1

105. phosphatidylglycerol phosphate phosphatase (n-C18:1), EC 3.1.3.27
   H2O + Phosphatidylglycerophosphate (dioctadec-11-enoyl, n-C18:1) => Phosphatidylglycerol (dioctadec-11-enoyl, n-C18:1) + phosphate  (cytosol)
   Genes: CJJP110B_RS0100235 or WP_002851418.1

106. Phosphatidylserine syntase (n-C18:1), EC 2.7.8.8
   CDP-1,2-dioctadec-11-enoylglycerol + L-serine => CMP + H+ + phosphatidylserine (dioctadec-11-enoyl, n-C18:1)  (cytosol)
   Genes: WP_002859122.1 or CJJP110B_RS0103605

107. Phosphatidylserine decarboxylase (n-C18:1), EC 4.1.1.65
   H+ + phosphatidylserine (dioctadec-11-enoyl, n-C18:1) => CO2 + phosphatidylethanolamine (dioctadec-11-enoyl, n-C18:1)  (cytosol)
   Genes: WP_002871822.1 or CJJP110B_RS0102295

108. Ethanolamine-Phosphate Cytidylyltransferase, EC 2.7.7.14
   (2-Aminoethyl)phosphonate + CTP + H+ => CMP-2-aminoethylphosphonate + Diphosphate  (cytosol)
   Genes: CJJP110B_RS0104050

109. glycerol-3-phosphate acyltransferase (C12:0), EC 2.3.1.15
   Dodecanoyl-ACP (n-C12:0ACP) + Glycerol 3-phosphate => 1-acyl-sn-glycerol 3-phosphate(2-) + acyl carrier protein  (cytosol)
   Genes: WP_002854681.1 or (CJJP110B_RS0107220 and CJJP110B_RS0107075)

110. 1-tetradecanoyl-sn-glycerol 3-phosphate O-acyltransferase (n-C12:0), EC 2.3.1.51
   1-acyl-sn-glycerol 3-phosphate(2-) + Dodecanoyl-ACP (n-C12:0ACP) => acyl carrier protein + 1,2-didodecanoyl-sn-glycerol 3-phosphate  (cytosol)
   Genes: WP_002858620.1 or CJJP110B_RS0104575

111. glycerol-3-phosphate acyltransferase (C14:0), EC 2.3.1.15
   Glycerol 3-phosphate + Myristoyl-ACP (n-C14:0ACP) => 1-tetradecanoyl-sn-glycerol 3-phosphate + acyl carrier protein  (cytosol)
   Genes: WP_002854681.1 or (CJJP110B_RS0107220 and CJJP110B_RS0107075)

112. 1-tetradecanoyl-sn-glycerol 3-phosphate O-acyltransferase (n-C14:0), EC 2.3.1.51
   1-tetradecanoyl-sn-glycerol 3-phosphate + Myristoyl-ACP (n-C14:0ACP) => acyl carrier protein + 1,2-ditetradecanoyl-sn-glycerol 3-phosphate  (cytosol)
   Genes: CJJP110B_RS0104575 or WP_002858620.1

113. glycerol-3-phosphate acyltransferase (C14:1), EC 2.3.1.15
   Glycerol 3-phosphate + cis-tetradec-7-enoyl-[acyl-carrier protein] (n-C14:1) => 1-tetradec-7-enoyl-sn-glycerol 3-phosphate + acyl carrier protein  (cytosol)
   Genes: WP_002854681.1 or (CJJP110B_RS0107075 and CJJP110B_RS0107220)

114. 1-tetradec-7-enoyl-sn-glycerol 3-phosphate O-acyltransferase (n-C14:1), EC 2.3.1.51
   1-tetradec-7-enoyl-sn-glycerol 3-phosphate + cis-tetradec-7-enoyl-[acyl-carrier protein] (n-C14:1) => acyl carrier protein + 1,2-ditetradec-7-enoyl-sn-glycerol 3-phosphate  (cytosol)
   Genes: CJJP110B_RS0104575 or WP_002858620.1

115. glycerol-3-phosphate acyltransferase (C16:0), EC 2.3.1.15
   Glycerol 3-phosphate + Palmitoyl-ACP (n-C16:0ACP) => 1-hexadecanoyl-sn-glycerol 3-phosphate + acyl carrier protein  (cytosol)
   Genes: WP_002854681.1 or (CJJP110B_RS0107075 and CJJP110B_RS0107220)

116. 1-hexadecanoyl-sn-glycerol 3-phosphate O-acyltransferase (n-C16:0), EC 2.3.1.51
   1-hexadecanoyl-sn-glycerol 3-phosphate + Palmitoyl-ACP (n-C16:0ACP) => acyl carrier protein + 1,2-dihexadecanoyl-sn-glycerol 3-phosphate  (cytosol)
   Genes: WP_002858620.1 or CJJP110B_RS0104575

117. glycerol-3-phosphate acyltransferase (C16:1), EC 2.3.1.15
   Glycerol 3-phosphate + cis-hexadec-9-enoyl-[acyl-carrier protein] (n-C16:1) => 1-hexadec-9-enoyl-sn-glycerol 3-phosphate + acyl carrier protein  (cytosol)
   Genes: WP_002854681.1 or (CJJP110B_RS0107220 and CJJP110B_RS0107075)

118. 1-hexadec-7-enoyl-sn-glycerol 3-phosphate O-acyltransferase (n-C16:1), EC 2.3.1.51
   1-hexadec-9-enoyl-sn-glycerol 3-phosphate + cis-hexadec-9-enoyl-[acyl-carrier protein] (n-C16:1) => acyl carrier protein + 1,2-dihexadec-9-enoyl-sn-glycerol 3-phosphate  (cytosol)
   Genes: WP_002858620.1 or CJJP110B_RS0104575

119. glycerol-3-phosphate acyltransferase (C18:0), EC 2.3.1.15
   Glycerol 3-phosphate + Octadecanoyl-ACP (n-C18:0ACP) => 1-octadecanoyl-sn-glycerol 3-phosphate + acyl carrier protein  (cytosol)
   Genes: WP_002854681.1 or (CJJP110B_RS0107220 and CJJP110B_RS0107075)

120. 1-octadecanoyl-sn-glycerol 3-phosphate O-acyltransferase (n-C18:0), EC 2.3.1.51
   1-octadecanoyl-sn-glycerol 3-phosphate + Octadecanoyl-ACP (n-C18:0ACP) => acyl carrier protein + 1,2-dioctadecanoyl-sn-glycerol 3-phosphate  (cytosol)
   Genes: WP_002858620.1 or CJJP110B_RS0104575

121. glycerol-3-phosphate acyltransferase (C18:1), EC 2.3.1.15
   Glycerol 3-phosphate + cis-octadec-11-enoyl-[acyl-carrier protein] (n-C18:1) => 1-octadec-11-enoyl-sn-glycerol 3-phosphate + acyl carrier protein  (cytosol)
   Genes: WP_002854681.1 or (CJJP110B_RS0107220 and CJJP110B_RS0107075)

122. 1-octadec-7-enoyl-sn-glycerol 3-phosphate O-acyltransferase (n-C18:1), EC 2.3.1.51
   1-octadec-11-enoyl-sn-glycerol 3-phosphate + cis-octadec-11-enoyl-[acyl-carrier protein] (n-C18:1) => acyl carrier protein + 1,2-dioctadec-11-enoyl-sn-glycerol 3-phosphate  (cytosol)
   Genes: WP_002858620.1 or CJJP110B_RS0104575

123. Glycerol-3-Phosphate Dehydrogenase (NAD), EC 1.1.1.94
   Glycerol 3-phosphate + NAD+ <=> Dihydroxyacetone phosphate + H+ + NADH  (cytosol)
   Genes: CJJP110B_RS0101590 or CJJP110B_RS0101590

124. Acyl-CoA:glycerone-phosphate O-acyltransferase
   Acyl coenzyme A + Dihydroxyacetone phosphate <=> 1-acylglycerone 3-phosphate(2-) + CoA + H+  (cytosol)
   Genes: WP_002896000.1 or CJJP110B_RS0100920

125. glycerol-3-phosphate dehydrogenase (NADP), EC 1.1.1.94
   Glycerol 3-phosphate + NADP+ => Dihydroxyacetone phosphate + H+ + NADPH  (cytosol)
   Genes: CJJP110B_RS0101590 or CJJP110B_RS0101590

126. Phosphatidylcholine:Sterol O-Acyltransferase, EC 2.3.1.43
   cholesterol + Phosphatidylcholine => lysophosphatidylcholine + cholesterol ester  (cytosol)
   Genes: CJJP110B_RS0107335 or WP_002896526.1

127. Lysolecithin 2,3-acylmutase
   2-Acyl-Sn-Glycero-3-Phosphocholine <=> lysophosphatidylcholine  (cytosol)
   Genes: CJJP110B_RS0107060 or CJJP110B_RS0104065 or WP_002854369.1

128. anteisoheptadecanoyl-Diacylglycerol kinase, EC 2.7.1.107
   1,2-Dianteisoheptadecanoyl-sn-glycerol + ATP => ADP + H+ + 1,2-dianteisoheptadecanoyl-sn-glycerol 3-phosphate (14-methyl-hexadecanoyl, anteiso-C17)  (cytosol)
   Genes: WP_002857432.1 or CJJP110B_RS0107965

129. anteisopentadecanoyl-Diacylglycerol kinase, EC 2.7.1.107
   1,2-Dianteisopentadecanoyl-sn-glycerol + ATP => ADP + H+ + 1,2-dianteisopentadecanoyl-sn-glycerol 3-phosphate (12-methyl-tetradecanoyl, anteiso-C15)  (cytosol)
   Genes: CJJP110B_RS0107965 or WP_002857432.1

130. isoheptadecanoyl-Diacylglycerol kinase, EC 2.7.1.107
   1,2-Diisoheptadecanoyl-sn-glycerol + ATP => ADP + H+ + 1,2-diisoheptadecanoyl-sn-glycerol 3-phosphate (15-methyl-hexadecanoyl, iso-C17)  (cytosol)
   Genes: CJJP110B_RS0107965 or WP_002857432.1

131. isohexadecanoyl-Diacylglycerol kinase, EC 2.7.1.107
   1,2-Diisohexadecanoyl-sn-glycerol + ATP => ADP + H+ + 1,2-diisohexadecanoyl-sn-glycerol 3-phosphate (14-methyl-pentadecanoyl, iso-C16)  (cytosol)
   Genes: WP_002857432.1 or CJJP110B_RS0107965

132. isopentadecanoyl-Diacylglycerol kinase, EC 2.7.1.107
   1,2-Diisopentadecanoyl-sn-glycerol + ATP => ADP + H+ + 1,2-diisopentadecanoyl-sn-glycerol 3-phosphate (13-methyl-tetradecanoyl, iso-C15)  (cytosol)
   Genes: CJJP110B_RS0107965 or WP_002857432.1

133. isotetradecanoyl-Diacylglycerol kinase, EC 2.7.1.107
   1,2-Diisotetradecanoyl-sn-glycerol + ATP => ADP + H+ + 1,2-diisotetradecanoyl-sn-glycerol 3-phosphate (12-methyl-tridecanoyl, iso-C14)  (cytosol)
   Genes: WP_002857432.1 or CJJP110B_RS0107965

134. CTP:N-methylethanolamine-phosphate cytidylyltransferase
   N-methylethanolaminium phosphate(1-) + CTP + H+ <=> CDP-N-methylethanolamine + Diphosphate  (cytosol)
   Genes: CJJP110B_RS0100220

135. Phosphoethanolamine Cytidyltransferase, EC 2.7.7.14
   CTP + O-phosphonatoethanaminium(1-) + H+ => CDP-ethanolamine(1-) + Diphosphate  (cytosol)
   Genes: CJJP110B_RS0104050

136. Alkyl Acylglycerol Phosphoethanolamine Transferase
   1-alkyl 2-acylglycerol + CDP-ethanolamine(1-) + H+ => 1-alkyl 2-acylglycerol 3-phosphoethanolamine + CMP + H2O  (cytosol)
   Genes: CJJP110B_RS0104145 or WP_002859004.1

Subsystem: Glycerophospholipid metabolism